One subsystem of filtered-Reactions.tbl (DriesClose/Validation-PaRMMoSaHN), a genome-scale metabolic model of an organism or community that the file does not name: 8 reactions and 4 genes.

1. L-Aspartate:2-oxoglutarate aminotransferase, EC 2.6.1.1
   2-Oxoglutarate + L-Aspartate <-> L-Glutamate + Oxaloacetate  (cytosol)
   Genes: EGBHEG_09735 or EGBHEG_10665
   KEGG R00355; MetaNetX MNXR96079

2. L-Phenylalanine:2-oxoglutarate aminotransferase, EC 2.6.1.1, 2.6.1.57, 2.6.1.27
   2-Oxoglutarate + L-Phenylalanine <-> L-Glutamate + Phenylpyruvate  (cytosol)
   Genes: EGBHEG_09735 or EGBHEG_10665
   MetaNetX MNXR102631

3. L-Tyrosine:2-oxoglutarate aminotransferase, EC 2.6.1.1
   2-Oxoglutarate + L-Tyrosine <-> L-Glutamate + p-hydroxyphenylpyruvate  (cytosol)
   Genes: EGBHEG_09735 or EGBHEG_10665
   KEGG R00734; MetaNetX MNXR105000

4. L-Cysteine:2-oxoglutarate aminotransferase, EC 2.6.1.1
   2-Oxoglutarate + L-Cysteine <-> L-Glutamate + Mercaptopyruvate  (cytosol)
   Genes: EGBHEG_09735 or EGBHEG_10665
   KEGG R00895, R00896; MetaNetX MNXR96990

5. L-Cysteate:2-oxoglutarate aminotransferase, EC 2.6.1.1
   2-Oxoglutarate + L-Cysteate <-> L-Glutamate + 3-Sulfopyruvate  (cytosol)
   Genes: EGBHEG_09735 or EGBHEG_10665
   KEGG R02433; MetaNetX MNXR95161

6. 3-Sulfino-L-alanine:2-oxoglutarate aminotransferase, EC 2.6.1.1
   2-Oxoglutarate + 3-Sulfinoalanine <-> L-Glutamate + 3-Sulfinopyruvate  (cytosol)
   Genes: EGBHEG_09735 or EGBHEG_10665
   KEGG R02619; MetaNetX MNXR107620

7. L-erythro-4-Hydroxyglutamate:2-oxoglutarate aminotransferase, EC 2.6.1.1
   2-Oxoglutarate + (2S,4R)-2-amino-4-hydroxypentanedioate <-> L-Glutamate + (2R)-2-hydroxy-4-oxopentanedioate  (cytosol)
   Genes: EGBHEG_09735 or EGBHEG_10665

8. sulfopyruvate carboxy-lyase, EC 4.1.1.79
   H+ + 3-Sulfopyruvate -> CO2 + Sulfoacetaldehyde  (cytosol)
   Genes: EGBHEG_04425 or EGBHEG_23935
   KEGG R05774; MetaNetX MNXR104480

Genes: EGBHEG_09735, EGBHEG_10665, EGBHEG_04425, EGBHEG_23935

Subsystem: coenzyme M biosynthesis II